One subsystem of NT5075 (franciscozorrilla/melanie_screen_GEMs), a genome-scale metabolic model of an organism or community that the file does not name: 13 reactions and 1 gene.
The model file names no subsystems; reactions are grouped by the subsystem or pathway that their identifiers have in BiGG, VMH, KEGG or MetaCyc, so a group may be only a fragment of its pathway.

1. Catechol 2 3 dioxygenase, EC 1.13.11.2
   O2 + Catechol -> 2-Hydroxymuconate semialdehyde  (cytosol)

2. 2 Hydroxymuconate semialdehyde, EC 1.2.1.85
   H2O + NAD+ + 2-Hydroxymuconate semialdehyde -> 3 H+ + NADH + 2-Hydroxymuconate  (cytosol)

3. 4 oxalocrotonate tautomerase, EC 5.3.2.6
   2-Hydroxymuconate <-> 4-oxalocrotonate  (cytosol)

4. 4 oxalocrotonate decarboxylase
   H+ + 4-oxalocrotonate -> CO2 + 2-Oxopent-4-enoate  (cytosol)
   Genes: NC_012778_1_36

5. 2 hydroxymuconic semi aldehyde, EC 3.7.1.9
   H2O + 2-Hydroxymuconate semialdehyde -> Formate + 2 H+ + 2-Oxopent-4-enoate  (cytosol)

6. Toluene monooxygenase  pWW0, EC 1.14.13.-
   H+ + NADH + O2 + M-Xylene -> H2O + NAD+ + 3-methylbenzyl alcohol  (cytosol)

7. Benzyl alcohol dehydrogenase, EC 1.1.1.90
   NAD+ + 3-methylbenzyl alcohol -> H+ + NADH + 3-Methylbenzaldehyde  (cytosol)

8. Benzaldehyde dehydrogenase, EC 1.2.1.28, 1.2.1.3, 1.2.1.7
   H2O + NAD+ + 3-Methylbenzaldehyde -> 2 H+ + NADH + M-toluate  (cytosol)

9. Benzoate 1 2 dioxygenase, EC 1.14.12.-
   H+ + NADH + O2 + M-toluate -> NAD+ + 1,2-Dihydroxy-3-methylcyclohexa-3,5-dienecarboxylate  (cytosol)

10. 1 2 dihydrodihydroxybenzoate dehydrogenase, EC 1.3.1.-
   NAD+ + 1,2-Dihydroxy-3-methylcyclohexa-3,5-dienecarboxylate -> CO2 + NADH + 3-Methylcatechol  (cytosol)

11. Catechol 2 3 dioxygenase  m xylene, EC 1.13.11.2
   O2 + 3-Methylcatechol -> H+ + 2-Hydroxy-6-keto-2,4-heptadienoate  (cytosol)

12. 2 hydroxymuconic semi aldehyde  m xylene, EC 3.7.1.-
   H2O + 2-Hydroxy-6-keto-2,4-heptadienoate -> Acetate + H+ + 2-Oxopent-4-enoate  (cytosol)

13. Toluene monooxygenase  pWW0, EC 1.14.13, 1.14.13.
   H+ + NADH + O2 + Toluene -> H2O + NAD+ + Benzyl alcohol  (cytosol)

Subsystem: Aromatic Compounds Degradation, Toluene Pathway